iMF721_SMBL3FBC2 (mfondi/CDKL5_recombinant_production): Pentose phosphate pathway
Organism: an organism or community that the file does not name
15 reactions and 14 genes.
The model file names no subsystems; reactions are grouped by the subsystem or pathway that their identifiers have in BiGG, VMH, KEGG or MetaCyc, so a group may be only a fragment of its pathway.

1. 2-Deoxy-D-ribose 1-phosphate 1,5-phosphomutase, EC 5.4.2.7
   deoxyribose-1-phosphate <=> deoxyribose-5-phosphate  (cytosol)
   Genes: PSHA_RS15260

2. 2-Deoxy-D-ribose-5-phosphate acetaldehyde-lyase, EC 4.1.2.4
   deoxyribose-5-phosphate <=> Acetaldehyde + Glyceraldehyde3-phosphate  (cytosol)
   Genes: PSHA_RS01050

3. Sedoheptulose-7-phosphate:D-glyceraldehyde-3-phosphate, EC 2.2.1.1
   Glyceraldehyde3-phosphate + Sedoheptulose7-phosphate <=> ribose-5-phosphate + D-Xylulose5-phosphate  (cytosol)
   Genes: PSHA_RS03280

4. ATP:D-ribose-5-phosphate pyrophosphotransferase, EC 2.7.6.1
   ATP + ribose-5-phosphate => AMP + PRPP  (cytosol)
   Genes: PSHA_RS05190

5. D-Ribose-5-phosphate ketol-isomerase, EC 5.3.1.6
   ribose-5-phosphate <=> D-Ribulose5-phosphate  (cytosol)
   Genes: PSHA_RS03260

6. D-Ribulose-5-phosphate 3-epimerase, EC 5.1.3.1
   D-Ribulose5-phosphate <=> D-Xylulose5-phosphate  (cytosol)
   Genes: PSHA_RS13330

7. D-Ribose 1,5-phosphomutase, EC 5.4.2.7
   Ribose 1-phosphate <=> ribose-5-phosphate  (cytosol)
   Genes: PSHA_RS15260

8. Sedoheptulose-7-phosphate:D-glyceraldehyde-3-phosphate, EC 2.2.1.2
   Glyceraldehyde3-phosphate + Sedoheptulose7-phosphate <=> D-fructose-6-phosphate + D-Erythrose4-phosphate  (cytosol)
   Genes: PSHA_RS12600

9. 2-dehydro-3-deoxy-D-gluconate-6-phosphate, EC 4.1.2.-, 4.1.2.14
   2-Keto-3-deoxy-6-phosphogluconate <=> Pyruvate + Glyceraldehyde3-phosphate  (cytosol)
   Genes: PSHA_RS06720

10. beta-D-Glucose-6-phosphate:NADP+ 1-oxoreductase, EC 1.1.1.49
   NADP + beta-D-Glucose 6-phosphate <=> NADPH + H+ + 6-phospho-D-glucono-1-5-lactone  (cytosol)
   Genes: PSHA_RS05655

11. 6-Phospho-D-glucono-1,5-lactone lactonohydrolase, EC 3.1.1.31
   H2O + 6-phospho-D-glucono-1-5-lactone <=> H+ + 6-Phospho-D-gluconate  (cytosol)
   Genes: PSHA_RS05660

12. 6-Phospho-D-gluconate hydro-lyase, EC 4.2.1.12
   6-Phospho-D-gluconate => H2O + 2-Keto-3-deoxy-6-phosphogluconate  (cytosol)
   Genes: PSHA_RS06715

13. ATP:2-dehydro-3-deoxy-D-gluconate 6-phosphotransferase, EC 2.7.1.178, 2.7.1.45
   ATP + 2-keto-3-deoxygluconate <=> ADP + 2-Keto-3-deoxy-6-phosphogluconate  (cytosol)
   Genes: PSHA_RS08565

14. 6-Phospho-D-gluconate:NADP+ 2-oxidoreductase (decarboxylating), EC 1.1.1.351, 1.1.1.44
   NADP + 6-Phospho-D-gluconate => NADPH + CO2 + D-Ribulose5-phosphate  (cytosol)
   Genes: PSHA_RS06920

15. ATP:D-Gluconate 6-phosphotransferase, EC 2.7.1.12
   ATP + GLCN <=> ADP + 6-Phospho-D-gluconate  (cytosol)
   Genes: PSHA_RS17150